One subsystem of Path2Models BMID000000142806, a genome-scale metabolic model of Sinorhizobium meliloti 2011: 3 reactions and 2 genes.
The model assigns no subsystems; reactions are grouped by the KEGG pathway of their KEGG reaction, so a group may be only a fragment of its pathway. Arrows are two-way because the pipeline did not curate directions.

reaction | equation | compartment | EC | gene rule | PMID
D-Arginine:2-oxoglutarate aminotransferase | D-argininium(1+) + a 2-oxocarboxylate <=> 5-guanidino-2-oxopentanoate + a D-amino acid | intracellular | 2.6.1.21 | SM2011_a0093 or SM2011_c01047 | -
D-Ornithine:2-oxoglutarate aminotransferase | D-ornithinium(1+) + a 2-oxocarboxylate <=> 5-amino-2-oxopentanoic acid zwitterion + a D-amino acid | intracellular | 2.6.1.21 | SM2011_a0093 or SM2011_c01047 | -
D-Ornithine:oxygen oxidoreductase (deaminating) | NH4(+) + 5-amino-2-oxopentanoic acid zwitterion + hydrogen peroxide <=> D-ornithinium(1+) + H2O + dioxygen | intracellular | 1.4.3.3 | SM2011_a0093 or SM2011_c01047 | -

Genes: SM2011_a0093, SM2011_c01047

Subsystem: D-Arginine and D-ornithine metabolism